1965570.0 (lanl/friendlyNets): Glycine, serine and threonine metabolism
Organism: Anaeromassilibacillus sp. An172
14 reactions and 12 genes.
The model file names no subsystems; reactions are grouped by the subsystem or pathway that their identifiers have in BiGG, VMH, KEGG or MetaCyc, so a group may be only a fragment of its pathway.

reaction | equation | compartment | EC | gene rule | PMID
rxn00337_c0: ATP:L-aspartate 4-phosphotransferase | ATP + L-Aspartate <=> 4-Phospho-L-aspartate + ADP | cytosol | 2.7.2.4 | WP_087378359.1 | -
rxn01643_c0: L-Aspartate-4-semialdehyde:NADP+ oxidoreductase (phosphorylating) | NADPH + H+ + 4-Phospho-L-aspartate => NADP + Phosphate + L-Aspartate4-semialdehyde | cytosol | 1.2.1.11 | WP_087376478.1 | -
rxn01301_c0: L-Homoserine:NAD+ oxidoreductase | L-Homoserine + NAD <=> NADH + H+ + L-Aspartate4-semialdehyde | cytosol | 1.1.1.3 | WP_087378361.1 | -
rxn01302_c0: L-Homoserine:NADP+ oxidoreductase | NADP + L-Homoserine <=> NADPH + H+ + L-Aspartate4-semialdehyde | cytosol | 1.1.1.3 | WP_087378361.1 | -
rxn01102_c0: ATP:(R)-glycerate 3-phosphotransferase | Glycerate + ATP => 3-Phosphoglycerate + ADP + H+ | cytosol | 2.7.1.31 | WP_087376862.1 | -
rxn01101_c0: 3-Phospho-D-glycerate:NAD+ 2-oxidoreductase | NAD + 3-Phosphoglycerate <=> 3-Phosphonooxypyruvate + NADH + H+ | cytosol | 1.1.1.95 | WP_087378590.1 or WP_087377452.1 | -
rxn02914_c0: 3-Phosphoserine:2-oxoglutarate aminotransferase | 2-Oxoglutarate + phosphoserine <=> L-Glutamate + 3-Phosphonooxypyruvate | cytosol | 2.6.1.52 | WP_087377450.1 | -
rxn00692_c0: 5,10-Methylenetetrahydrofolate:glycine hydroxymethyltransferase | H2O + Glycine + 5-10-Methylenetetrahydrofolate <=> Tetrahydrofolate + L-Serine | cytosol | 2.1.2.1 | WP_087379244.1 | -
rxn00165_c0: L-serine ammonia-lyase | L-Serine => Pyruvate + NH3 | cytosol | 4.2.1.13, 4.3.1.17, 4.3.1.19 | WP_087376020.1 | -
rxn15167_c0: L-serine hydro-lyase (adding homocysteine; L-cystathionine-forming) | L-Serine + Homocysteine => H2O + (2R)-2-azaniumyl-4-{[(2R)-2-azaniumyl-2-carboxylatoethyl]sulfanyl}butanoate | cytosol | 4.2.1.22 | - | -
rxn00420_c0: O-phospho-L-serine phosphohydrolase | phosphoserine + H2O => Phosphate + L-Serine | cytosol | 3.1.3.3 | WP_087376151.1 | -
rxn01069_c0: O-phospho-L-homoserine phosphate-lyase (adding water;L-threonine-forming) | O-Phospho-L-homoserine + H2O => Phosphate + L-Threonine | cytosol | 4.2.3.1, 4.2.99.2 | WP_087376523.1 | -
rxn00737_c0: L-threonine ammonia-lyase (2-oxobutanoate-forming) | L-Threonine => 2-Oxobutyrate + NH3 | cytosol | 4.3.1.19 | WP_087376020.1 | -
rxn10770_c0: choline dehydrogenase | Choline + NAD <=> Betaine aldehyde + NADH + H+ | cytosol | 1.1.1.1 | WP_087377832.1 | -